Path2Models BMID000000141290: Lysine degradation
Organism: Ralstonia pickettii (strain 12D)
12 reactions and 43 genes.
The model assigns no subsystems; reactions are grouped by the KEGG pathway of their KEGG reaction, so a group may be only a fragment of its pathway. Arrows are two-way because the pipeline did not curate directions.

- H2O + crotonoyl-CoA(4-) <-> (S)-3-hydroxybutanoyl-CoA(4-) in the intracellular. (S)-3-Hydroxybutanoyl-CoA hydro-lyase (EC 4.2.1.-, 4.2.1.116, 4.2.1.17, 4.2.1.55), encoded by Rpic12D_0166 or Rpic12D_2749 or Rpic12D_3852 or MetaCyc_GH9Y_3692_MONOMER or MetaCyc_GH9Y_4010_MONOMER or MetaCyc_GH9Y_4060_MONOMER or MetaCyc_GH9Y_4153_MONOMER or MetaCyc_GH9Y_4154_MONOMER or MetaCyc_GH9Y_4678_MONOMER or MetaCyc_GH9Y_109_MONOMER or MetaCyc_GH9Y_126_MONOMER or MetaCyc_GH9Y_166_MONOMER or MetaCyc_GH9Y_368_MONOMER or MetaCyc_GH9Y_1779_MONOMER or MetaCyc_GH9Y_1878_MONOMER or MetaCyc_GH9Y_2797_MONOMER or MetaCyc_GH9Y_2798_MONOMER. KEGG R03026.
- H(+) + NADH(2-) + acetoacetyl-CoA(4-) <-> (S)-3-hydroxybutanoyl-CoA(4-) + NAD(+) in the intracellular. (S)-3-Hydroxybutanoyl-CoA:NAD+ oxidoreductase (EC 1.1.1.157, 1.1.1.211, 1.1.1.35), encoded by Rpic12D_0364 or Rpic12D_1488 or Rpic12D_3852 or Rpic12D_0096 or Rpic12D_1844. KEGG R01975.
- H2O + NAD(+) + 4-trimethylammoniobutanal <-> 2 H(+) + NADH(2-) + 4-(trimethylammonio)butanoate in the intracellular. 4-Trimethylammoniobutanal:NAD+ 1-oxidoreductase (EC 1.2.1.3, 1.2.1.47), encoded by Rpic12D_1033 or Rpic12D_2104 or Rpic12D_2161. KEGG R03283.
- H(+) + NADH(2-) + crotonoyl-CoA(4-) <-> butanoyl-CoA + NAD(+) in the intracellular. Butanoyl-CoA:(acceptor) 2,3-oxidoreductase (EC 1.3.1.44, 1.3.8.1, 1.3.99.2), encoded by Rpic12D_1485 or Rpic12D_0111 or Rpic12D_0432 or Rpic12D_1854 or Rpic12D_3850 or Rpic12D_3948. KEGG R01171.
- H2O + L-saccharopine + NAD(+) <-> H(+) + NADH(2-) + allysine zwitterion + L-glutamate in the intracellular. N6-(L-1,3-Dicarboxypropyl)-L-lysine:NAD+ oxidoreductase (EC 1.5.1.9), encoded by MetaCyc_GH9Y_531_MONOMER. KEGG R02313.
- 2-oxoglutarate + L-2-aminoadipate <-> 2-oxoadipate(2-) + L-glutamate in the intracellular. L-2-aminoadipate:2-oxoglutarate aminotransferase (EC 2.6.1.39), encoded by Rpic12D_0915. KEGG R01939.
- 2 H(+) + 2-oxoadipate(2-) + Enzyme N6-(lipoyl)lysine <-> CO(2) + [Dihydrolipoyllysine-residue succinyltransferase] S-glutaryldihydrolipoyllysine in the intracellular. 2-Oxoadipate:lipoamde 2-oxidoreductase(decarboxylating and acceptor-succinylating) (EC 1.2.4.2), encoded by Rpic12D_1190. KEGG R01940.
- dihydrolipoylprotein + glutaryl-CoA(5-) <-> CoA + [Dihydrolipoyllysine-residue succinyltransferase] S-glutaryldihydrolipoyllysine in the intracellular. Glutaryl-CoA:dihydrolipoamide S-succinyltransferase (EC 2.3.1.61), encoded by Rpic12D_1191. KEGG R02571.
- CO(2) + crotonoyl-CoA(4-) + a reduced electron-transfer flavoprotein <-> Electron-transferring flavoprotein + glutaryl-CoA(5-) in the intracellular. Glutaryl-CoA:(acceptor) 2,3-oxidoreductase (decarboxylating) (EC 1.3.8.6, 1.3.99.7), encoded by Rpic12D_0772. KEGG R02488.
- H(+) + L-lysinium(1+) <-> CO(2) + cadaverine in the intracellular. L-lysine carboxy-lyase (cadaverine-forming) (EC 4.1.1.18), encoded by MetaCyc_GH9Y_2213_MONOMER. KEGG R00462.
- CoA + acetoacetyl-CoA(4-) <-> 2 acetyl-CoA(4-) in the intracellular. Acetyl-CoA:acetyl-CoA C-acetyltransferase (EC 2.3.1.16, 2.3.1.9), encoded by Rpic12D_0134 or Rpic12D_0429 or Rpic12D_1486 or Rpic12D_1581 or Rpic12D_1587 or Rpic12D_3851. KEGG R00238.
- a 2-oxocarboxylate + D-lysinium(1+) <-> a D-amino acid + 6-amino-2-oxohexanoic acid zwitterion in the intracellular. D-Lysine:2-oxocarboxylate aminotransferase (EC 2.6.1.21), encoded by Rpic12D_4653. KEGG R02851.

Genes: Rpic12D_0364, Rpic12D_1488, Rpic12D_3852, Rpic12D_0096, Rpic12D_1844, Rpic12D_0166, Rpic12D_2749, MetaCyc_GH9Y_3692_MONOMER, MetaCyc_GH9Y_4010_MONOMER, MetaCyc_GH9Y_4060_MONOMER, MetaCyc_GH9Y_4153_MONOMER, MetaCyc_GH9Y_4154_MONOMER, MetaCyc_GH9Y_4678_MONOMER, MetaCyc_GH9Y_109_MONOMER, MetaCyc_GH9Y_126_MONOMER, MetaCyc_GH9Y_166_MONOMER, MetaCyc_GH9Y_368_MONOMER, MetaCyc_GH9Y_1779_MONOMER, MetaCyc_GH9Y_1878_MONOMER, MetaCyc_GH9Y_2797_MONOMER, MetaCyc_GH9Y_2798_MONOMER, Rpic12D_0134, Rpic12D_0429, Rpic12D_1486, Rpic12D_1581, Rpic12D_1587, Rpic12D_3851, Rpic12D_0915, Rpic12D_4653, Rpic12D_1190, Rpic12D_0772, Rpic12D_1033, Rpic12D_2104, Rpic12D_2161, Rpic12D_1191, Rpic12D_1485, Rpic12D_0111, Rpic12D_0432, Rpic12D_1854, Rpic12D_3850, Rpic12D_3948, MetaCyc_GH9Y_531_MONOMER, MetaCyc_GH9Y_2213_MONOMER